AGORA2 Salmonella enterica subsp enterica serovar Enteritidis str 81 2625: Valine, leucine, and isoleucine metabolism
Organism: Salmonella enterica subsp enterica serovar Enteritidis str 81 2625
31 reactions and 33 genes.

reaction | equation | compartment | EC | gene rule | PMID
acyl-CoA dehydrogenase (Isobutiryl-CoA) | 2 isobutyryl-CoA(4-) + O2 → 2 2-Methylprop-2-enoyl-CoA + 2 Water | cytosol | 1.3.8.1 | SEEE2625_RS39630 | -
2-Methylpropanoyl-coa[c]:(acceptor) 2,3-oxidoreductase | Flavin adenine dinucleotide oxidized + isobutyryl-CoA(4-) ⇌ 2-Methylprop-2-enoyl-CoA + Flavin adenine dinucleotide reduced | cytosol | 1.3.8.1, 1.3.8.7, 1.3.99.12 | SEEE2625_RS37830 | -
dihydroxy-acid dehydratase (2,3-dihydroxy-3-methylbutanoate) | (R)-2,3-Dihydroxy-3-methylbutanoate → 3-methyl-2-oxobutanoate + Water | cytosol | 4.2.1.9 | 1079475.3.1542.peg or 1079475.3.2631.peg | -
3-methyl-2-oxobutanoate synthase | 3-Carboxy-3-hydroxy-4-methylpentanoate + Coenzyme A + proton ⇌ 3-methyl-2-oxobutanoate + Acetyl-CoA + Water | cytosol | 2.3.3.13, 4.1.3.12 | 1079475.3.1359.peg | -
Valine Transaminase | 2-Oxoglutarate + L-valine ⇌ 3-methyl-2-oxobutanoate + L-glutamate | cytosol | 2.6.1.42, 2.6.1.6 | 1079475.3.2630_18.peg | -
Valine-pyruvate aminotransferase, reversible | Pyruvate + L-valine ⇌ 3-methyl-2-oxobutanoate + L-alanine | cytosol | 2.6.1.66 | 1079475.3.1692.peg | -
Isoleucine Transaminase | 2-Oxoglutarate + L-isoleucine ⇌ 3-methyl-2-oxopentanoate + L-glutamate | cytosol | 2.6.1.42 | 1079475.3.2630_18.peg | -
2-oxoisovalerate dehydrogenase (acylating; 3-methyl-2-oxopentanoate) | 3-methyl-2-oxopentanoate + Coenzyme A + Nicotinamide adenine dinucleotide → 2-methylbutanoyl-CoA(4-) + Carbon dioxide + Nicotinamide adenine dinucleotide - reduced | cytosol | 1.2.1.25 | - | -
(S)-2-methylbutanoyl-coa[c]:acceptor 2,3-oxidoreductase | 2-methylbutanoyl-CoA(4-) + Flavin adenine dinucleotide oxidized ⇌ 2-methylcrotonoyl-CoA(4-) + Flavin adenine dinucleotide reduced | cytosol | 1.3.8.1, 1.3.8.7, 1.3.99.12 | SEEE2625_RS37830 | -
(S)-2-methylbutanoyl-CoA:oxygen 2,3-oxidoreductase | 2 2-methylbutanoyl-CoA(4-) + O2 → 2 2-methylcrotonoyl-CoA(4-) + 2 Water | cytosol | 1.3.8.1 | SEEE2625_RS39630 | -
Leucine Transaminase | 2-Oxoglutarate + L-leucine ⇌ 4-methyl-2-oxopentanoate + L-glutamate | cytosol | 2.6.1.42, 2.6.1.6, 2.6.1.67 | 1079475.3.2630_18.peg | -
2-oxoisovalerate dehydrogenase (acylating; 4-methyl-2-oxopentaoate) | 4-methyl-2-oxopentanoate + Coenzyme A + Nicotinamide adenine dinucleotide ⇌ Carbon dioxide + Isovaleryl-CoA + Nicotinamide adenine dinucleotide - reduced | cytosol | 1.2.1.25 | - | -
3 hydroxyisobutyrate dehydrogenase | 3-hydroxy-2-methylpropanoate + Nicotinamide adenine dinucleotide → 2-methyl-3-oxopropanoate + proton + Nicotinamide adenine dinucleotide - reduced | cytosol | 1.1.1.31 | SEEE2625_RS37190 or SEEE2625_RS35220 | -
(2R,3S)-3-methylmalate:NAD+ oxidoreductase | D-erythro-3-Methylmalate + Nicotinamide adenine dinucleotide → 2-Oxobutanoate + Carbon dioxide + Nicotinamide adenine dinucleotide - reduced | cytosol | - | 1079475.3.1360.peg | -
(S)-2-Aceto-2-hydroxybutanoate pyruvate-lyase (carboxylating) | 2-Oxobutanoate + Hydroxy ethyl Thiamin diphosphate ⇌ (S)-2-Aceto-2-hydroxybutanoate + Thiamine diphosphate | cytosol | 2.2.1.6 | 1079475.3.1356_7.peg or 1079475.3.1357_6.peg or 1079475.3.2628_6.peg or 1079475.3.2629_7.peg or 1079475.3.3704_6.peg or 1079475.3.3705_7.peg | -
(S)-2-Aceto-2-hydroxybutanoate isomerase | (S)-2-Aceto-2-hydroxybutanoate ⇌ (R)-3-Hydroxy-3-methyl-2-oxopentanoate | cytosol | 1.1.1.86, 5.4.99.3 | SEEE2625_RS36845 | -
(R)-2,3-Dihydroxy-3-methylpentanoate:NADP+ oxidoreductase | (R)-2,3-Dihydroxy-3-methylpentanoate + Nicotinamide adenine dinucleotide phosphate ⇌ (R)-3-Hydroxy-3-methyl-2-oxopentanoate + proton + Nicotinamide adenine dinucleotide phosphate - reduced | cytosol | 1.1.1.86 | SEEE2625_RS36845 | -
ketol-acid reductoisomerase (2-Acetolactate) | (S)-2-Aceto-2-hydroxybutanoate + proton + Nicotinamide adenine dinucleotide phosphate - reduced ⇌ (R)-2,3-Dihydroxy-3-methylpentanoate + Nicotinamide adenine dinucleotide phosphate | cytosol | 1.1.1.86 | 1079475.3.2636.peg | -
Dihydroxy-acid dehydratase (2,3-dihydroxy-3-methylpentanoate) | (R)-2,3-Dihydroxy-3-methylpentanoate → 3-methyl-2-oxopentanoate + Water | cytosol | 4.2.1.9 | 1079475.3.1542.peg or 1079475.3.2631.peg | -
pyruvatethiamin diphosphate acetaldehydetransferase | proton + Pyruvate + Thiamine diphosphate → Carbon dioxide + Hydroxy ethyl Thiamin diphosphate | cytosol | 2.2.1.6 | SEEE2625_RS35330 or ((SEEE2625_RS30870 or SEEE2625_RS41715 or SEEE2625_RS36805) and (SEEE2625_RS36810 or SEEE2625_RS41720 or SEEE2625_RS30865)) or SEEE2625_RS30680 | -
2-Acetolactate pyruvate-lyase (carboxylating) | (S)-2-Acetolactate + Thiamine diphosphate ⇌ Hydroxy ethyl Thiamin diphosphate + Pyruvate | cytosol | 2.2.1.6 | 1079475.3.1356_7.peg or 1079475.3.1357_6.peg or 1079475.3.2628_6.peg or 1079475.3.2629_7.peg or 1079475.3.3704_6.peg or 1079475.3.3705_7.peg | -
Lipoamide synthase | S-Acetyldihydrolipoamide + Thiamine diphosphate → Hydroxy ethyl Thiamin diphosphate + lipoamide | cytosol | 1.2.4.1 | SEEE2625_RS30680 | -
3-isopropylmalate dehydrogenase (EC 1.1.1.85) | 3-Carboxy-2-hydroxy-4-methylpentanoate + Nicotinamide adenine dinucleotide ⇌ 3-Carboxy-4-methyl-2-oxopentanoate + proton + Nicotinamide adenine dinucleotide - reduced | cytosol | 1.1.1.85 | 1079475.3.1360.peg | -
2-Oxo-4-methyl-3-carboxypentanoate decarboxylation | 3-Carboxy-4-methyl-2-oxopentanoate + proton → 4-methyl-2-oxopentanoate + Carbon dioxide | cytosol | 1.1.1.85 | - | -
3-isopropylmalate dehydratase | 3-Carboxy-2-hydroxy-4-methylpentanoate ⇌ 2-Isopropylmaleate + Water | cytosol | 4.2.1.33 | 1079475.3.1361_15.peg or 1079475.3.1362_16.peg or 1079475.3.882_15.peg or 1079475.3.883_16.peg | -
2-isopropylmalate hydratase | 2-Isopropylmaleate + Water ⇌ 3-Carboxy-3-hydroxy-4-methylpentanoate | cytosol | 4.2.1.33 | 1079475.3.1361_15.peg or 1079475.3.1362_16.peg or 1079475.3.882_15.peg or 1079475.3.883_16.peg | -
ketol-acid reductoisomerase (2,3-dihydroxy-3-methylbutanoate) | (R)-2,3-Dihydroxy-3-methylbutanoate + Nicotinamide adenine dinucleotide phosphate ⇌ (S)-2-Acetolactate + proton + Nicotinamide adenine dinucleotide phosphate - reduced | cytosol | 1.1.1.86 | 1079475.3.2636.peg | -
(S)-2-Acetolactate isomerase | (S)-2-Acetolactate ⇌ 2-Oxo-3-hydroxyisovalerate | cytosol | 5.4.99.3, 1.1.1.86 | 1079475.3.2636.peg | -
ketol-acid reductoisomerase (2,3-dihydroxy-3-methylbutanoate) | (R)-2,3-Dihydroxy-3-methylbutanoate + Nicotinamide adenine dinucleotide phosphate ⇌ 2-Oxo-3-hydroxyisovalerate + proton + Nicotinamide adenine dinucleotide phosphate - reduced | cytosol | 1.1.1.86 | 1079475.3.2636.peg | -
2-Methylacetyl-CoA thiolase | 2-methylacetoacetyl-CoA(4-) + Coenzyme A → Acetyl-CoA + Propanoyl-CoA | cytosol | 2.3.1.16 | SEEE2625_RS37185 or SEEE2625_RS35225 | -
methylmalonate-semialdehyde dehydrogenase (propanol) | Coenzyme A + Nicotinamide adenine dinucleotide + Propanal → proton + Nicotinamide adenine dinucleotide - reduced + Propanoyl-CoA | cytosol | 1.2.1.27 | SEEE2625_RS25065 | -